Valine, leucine, and isoleucine metabolism in Clostridium sp. L2-50
Subsystem of AGORA 1.03 Clostridium sp. L2-50, a genome-scale metabolic model of Clostridium sp. L2-50. It holds 23 reactions and 14 genes.

1. (S)-2-methylbutanoyl-CoA:oxygen 2,3-oxidoreductase, EC 1.3.99.2
   2 2-methylbutanoyl-CoA(4-) + O2 -> 2 2-methylcrotonoyl-CoA(4-) + 2 H2O  (cytosol)
   Genes: 411489.7.peg.667

2. acyl-CoA dehydrogenase (Isobutiryl-CoA), EC 1.3.99.2
   2 isobutyryl-CoA(4-) + O2 -> 2 2-Methylprop-2-enoyl-CoA + 2 H2O  (cytosol)
   Genes: 411489.7.peg.667

3. dihydroxy-acid dehydratase (2,3-dihydroxy-3-methylbutanoate), EC 4.2.1.9
   (R)-2,3-Dihydroxy-3-methylbutanoate -> 3-methyl-2-oxobutanoate + H2O  (cytosol)
   Genes: 411489.7.peg.2456

4. 3-methyl-2-oxobutanoate synthase
   3-Carboxy-3-hydroxy-4-methylpentanoate + CoA + H+ <-> 3-methyl-2-oxobutanoate + Acetyl-CoA + H2O  (cytosol)
   Genes: 411489.7.peg.1047 or 411489.7.peg.2352

5. Valine Transaminase, EC 2.6.1.42, 2.6.1.6
   2-Oxoglutarate + L-valine <-> 3-methyl-2-oxobutanoate + L-glutamate(1-)  (cytosol)
   Genes: 411489.7.peg.976

6. Isoleucine Transaminase, EC 2.6.1.42
   2-Oxoglutarate + L-isoleucine <-> 3-methyl-2-oxopentanoate + L-glutamate(1-)  (cytosol)
   Genes: 411489.7.peg.976

7. Leucine Transaminase, EC 2.6.1.42, 2.6.1.6, 2.6.1.67
   2-Oxoglutarate + L-leucine <-> 4-methyl-2-oxopentanoate + L-glutamate(1-)  (cytosol)
   Genes: 411489.7.peg.976

8. 3-isopropylmalate dehydrogenase (EC 1.1.1.85)
   3-Carboxy-2-hydroxy-4-methylpentanoate + NAD+ <-> 3-Carboxy-4-methyl-2-oxopentanoate + H+ + NADH  (cytosol)
   Genes: 411489.7.peg.2457

9. 2-Oxo-4-methyl-3-carboxypentanoate decarboxylation, EC 1.1.1.85
   3-Carboxy-4-methyl-2-oxopentanoate + H+ -> 4-methyl-2-oxopentanoate + CO2  (cytosol)

10. 3-isopropylmalate dehydratase, EC 4.2.1.33
   3-Carboxy-2-hydroxy-4-methylpentanoate <-> 2-Isopropylmaleate + H2O  (cytosol)
   Genes: 411489.7.peg.2458 and 411489.7.peg.2459

11. 2-isopropylmalate hydratase, EC 4.2.1.33
   2-Isopropylmaleate + H2O <-> 3-Carboxy-3-hydroxy-4-methylpentanoate  (cytosol)
   Genes: 411489.7.peg.2458 and 411489.7.peg.2459

12. ketol-acid reductoisomerase (2,3-dihydroxy-3-methylbutanoate), EC 1.1.1.383, 1.1.1.86
   (R)-2,3-Dihydroxy-3-methylbutanoate + NADP+ <-> (S)-2-Acetolactate + H+ + NADPH  (cytosol)
   Genes: 411489.7.peg.822

13. 2-Acetolactate pyruvate-lyase (carboxylating), EC 2.2.1.6
   (S)-2-Acetolactate + Thiamine diphosphate <-> Hydroxy ethyl Thiamin diphosphate + pyruvate  (cytosol)
   Genes: (411489.7.peg.2455 and 411489.7.peg.823) or (411489.7.peg.834 and 411489.7.peg.835)

14. (S)-2-Aceto-2-hydroxybutanoate pyruvate-lyase (carboxylating)
   2-Oxobutanoate + Hydroxy ethyl Thiamin diphosphate <-> (S)-2-Aceto-2-hydroxybutanoate + Thiamine diphosphate  (cytosol)
   Genes: (411489.7.peg.2455 and 411489.7.peg.823) or (411489.7.peg.834 and 411489.7.peg.835)

15. (S)-2-Aceto-2-hydroxybutanoate isomerase
   (S)-2-Aceto-2-hydroxybutanoate <-> (R)-3-Hydroxy-3-methyl-2-oxopentanoate  (cytosol)
   Genes: 411489.7.peg.822

16. (R)-2,3-Dihydroxy-3-methylpentanoate:NADP+ oxidoreductase
   (R)-2,3-Dihydroxy-3-methylpentanoate + NADP+ <-> (R)-3-Hydroxy-3-methyl-2-oxopentanoate + H+ + NADPH  (cytosol)
   Genes: 411489.7.peg.822

17. ketol-acid reductoisomerase (2-Acetolactate), EC 1.1.1.86
   (S)-2-Aceto-2-hydroxybutanoate + H+ + NADPH <-> (R)-2,3-Dihydroxy-3-methylpentanoate + NADP+  (cytosol)
   Genes: 411489.7.peg.822

18. Dihydroxy-acid dehydratase (2,3-dihydroxy-3-methylpentanoate), EC 4.2.1.9
   (R)-2,3-Dihydroxy-3-methylpentanoate -> 3-methyl-2-oxopentanoate + H2O  (cytosol)
   Genes: 411489.7.peg.2456

19. pyruvatethiamin diphosphate acetaldehydetransferase
   H+ + pyruvate + Thiamine diphosphate -> CO2 + Hydroxy ethyl Thiamin diphosphate  (cytosol)
   Genes: (411489.7.peg.2455 and 411489.7.peg.823) or (411489.7.peg.834 and 411489.7.peg.835)

20. Lipoamide synthase
   S-Acetyldihydrolipoamide + Thiamine diphosphate -> Hydroxy ethyl Thiamin diphosphate + lipoamide  (cytosol)

21. (S)-2-Acetolactate isomerase
   (S)-2-Acetolactate <-> 2-Oxo-3-hydroxyisovalerate  (cytosol)
   Genes: 411489.7.peg.822

22. ketol-acid reductoisomerase (2,3-dihydroxy-3-methylbutanoate)
   (R)-2,3-Dihydroxy-3-methylbutanoate + NADP+ <-> 2-Oxo-3-hydroxyisovalerate + H+ + NADPH  (cytosol)
   Genes: 411489.7.peg.822

23. 2-Methylacetyl-CoA thiolase, EC 2.3.1.16, 2.3.1.9
   2-methylacetoacetyl-CoA(4-) + CoA -> Acetyl-CoA + Propanoyl-CoA  (cytosol)
   Genes: 411489.7.peg.664

Genes: 411489.7.peg.822, 411489.7.peg.1047, 411489.7.peg.2352, 411489.7.peg.2455, 411489.7.peg.823, 411489.7.peg.834, 411489.7.peg.835, 411489.7.peg.667, 411489.7.peg.2456, 411489.7.peg.976, 411489.7.peg.2457, 411489.7.peg.2458, 411489.7.peg.2459, 411489.7.peg.664